One subsystem of AGORA2 Escherichia coli B088, a genome-scale metabolic model of Escherichia coli B088, version 2.01: 5 reactions and 5 genes.

1. 6-phospho-3-hexuloisomerase, EC 5.3.1.27
   D-arabino-6-Phospho-hex-3-ulose <=> D-Fructose 6-phosphate  (cytosol)
   Genes: ECCG_RS04875 or WP_001149583.1

2. alpha,beta-Dihydroxyethyl-TPP:formaldehyde glycolaldehydetransferase
   alpha,beta-Dihydroxyethyl-ThDP + formaldehyde <=> glycerone + proton + Thiamine diphosphate  (cytosol)
   Genes: WP_000006808.1

3. D-Xylulose-5-phosphate:formaldehyde glycolaldehydetransferase
   formaldehyde + D-xylulose 5-phosphate(2-) <=> glycerone + Glyceraldehyde 3-phosphate  (cytosol)
   Genes: WP_000006808.1

4. formaldehyde dehydrogenase, EC 1.1.1, 1.1.1.284
   hydroxymethylglutathione + Nicotinamide adenine dinucleotide <=> S-formylglutathionate(1-) + proton + Nicotinamide adenine dinucleotide - reduced  (cytosol)
   Genes: ECCG_RS21705

5. S-(hydroxymethyl)glutathione:NADP+ oxidoreductase, EC 1.1.1.284
   S-(hydroxymethyl)glutathione(1-) + Nicotinamide adenine dinucleotide phosphate <=> S-formylglutathionate(1-) + proton + Nicotinamide adenine dinucleotide phosphate - reduced  (cytosol)
   Genes: WP_000646150.1 or ECCG_RS21705

Genes: ECCG_RS04875, WP_001149583.1, WP_000006808.1, ECCG_RS21705, WP_000646150.1

Subsystem: Methane metabolism